One subsystem of A_muciniphila (behzadk/ParaGEM), a genome-scale metabolic model of an organism or community that the file does not name: 10 reactions and 11 genes.
The model file names no subsystems; reactions are grouped by the subsystem or pathway that their identifiers have in BiGG, VMH, KEGG or MetaCyc, so a group may be only a fragment of its pathway.

1. Fumarase, EC 4.2.1.2
   Fumarate + H2O <-> L-Malate  (cytosol)
   Genes: ACD05952_1

2. Malate dehydrogenase, EC 1.1.1.37
   L-Malate + NAD+ <-> H+ + NADH + Oxaloacetate  (cytosol)
   Genes: ACD05258_1

3. Citrate synthase, EC 2.3.3.3
   Acetyl-CoA + H2O + Oxaloacetate -> Citrate + CoA + H+  (cytosol)
   Genes: ACD05393_1

4. Aconitase, EC 4.2.1.3
   Citrate <-> Isocitrate  (cytosol)
   Genes: ACD04736_1

5. Aconitase (half-reaction B, Isocitrate hydro-lyase), EC 4.2.1.3
   Cis-Aconitate + H2O <-> Isocitrate  (cytosol)
   Genes: ACD04736_1

6. Isocitrate dehydrogenase (NADP), EC 1.1.1.42
   Isocitrate + NADP+ <-> 2-Oxoglutarate + CO2 + NADPH  (cytosol)
   Genes: ACD05694_1

7. 2-Oxogluterate dehydrogenase, EC 2.3.1.61
   2-Oxoglutarate + CoA + NAD+ -> CO2 + NADH + Succinyl-CoA  (cytosol)
   Genes: ACD05507_1 and ACD05510_1 and ACD05511_1

8. Succinyl-CoA synthetase (ADP-forming), EC 6.2.1.5
   ATP + CoA + Succinate <-> ADP + Phosphate + Succinyl-CoA  (cytosol)
   Genes: ACD05530_1 and ACD05531_1

9. 2 oxoglutarate decarboxylase, EC 4.1.1.71
   2-Oxoglutarate + H+ -> CO2 + Succinic semialdehyde  (cytosol)
   Genes: ACD05913_1

10. Aconitase (half-reaction A, Citrate hydro-lyase), EC 4.2.1.3
   Citrate <-> Cis-Aconitate + H2O  (cytosol)
   Genes: ACD04736_1

Genes: ACD04736_1, ACD05507_1, ACD05510_1, ACD05511_1, ACD05393_1, ACD05952_1, ACD05694_1, ACD05258_1, ACD05913_1, ACD05530_1, ACD05531_1

Subsystem: Citric Acid Cycle